103817.8 (emmamglass/ProbioticsAndWomensHealth): C5-Branched dibasic acid metabolism
Organism: Janibacter terrae
4 reactions and 4 genes.
The model file names no subsystems; reactions are grouped by the subsystem or pathway that their identifiers have in BiGG, VMH, KEGG or MetaCyc, so a group may be only a fragment of its pathway.
The model names genes by KEGG entries, such as scya:EJ357_04070. These are probably homologs, not this organism's own genes.

1. Succinyl-CoA:citramalate CoA-transferase, EC 2.8.3.7
   S-Citramalate + Succinyl-CoA ⇌ L-Citramalyl-CoA + Succinate  (cytosol)
   Genes: scya:EJ357_04070

2. Succinyl-CoA:citramalate CoA-transferase, EC 2.8.3.20, 2.8.3.7
   Itaconate + Succinyl-CoA ⇌ Itaconyl-CoA + Succinate  (cytosol)
   Genes: scya:EJ357_04070

3. Itaconate--CoA ligase (ADP-forming), EC 6.2.1.5
   ATP + CoA + Itaconate ⇌ ADP + Phosphate + Itaconyl-CoA  (cytosol)
   Genes: jte:ASJ30_11775 or jte:ASJ30_11770

4. (3S)-Citramalyl-Coa Pyruvate-Lyase (Acetyl-Coa-Forming), EC 4.1.3.24, 4.1.3.25
   L-Citramalyl-CoA ⇌ Pyruvate + Acetyl-CoA  (cytosol)
   Genes: jte:ASJ30_03525